A KEGG organism pathway
Organism: Riemerella anatipestifer RA-CH-2 (Prokaryotes > Bacteria > Bacteroidota > Riemerella)
Derived from the reference map by orthology, which does not show that the pathway is active here.

Reaction sequence 1:
1. Tetrahydrofolate <=> 5,10-Methylenetetrahydrofolate. 5,10-Methylenetetrahydrofolate + Glycine + H2O <=> Tetrahydrofolate + L-Serine (R00945, EC 2.1.2.1). Catalysed by glycine hydroxymethyltransferase: G148_0860.
2. 5,10-Methylenetetrahydrofolate <=> 5,10-Methenyltetrahydrofolate. 5,10-Methylenetetrahydrofolate + NADP+ <=> 5,10-Methenyltetrahydrofolate + NADPH (R01220, EC 1.5.1.5). Catalysed by methylenetetrahydrofolate dehydrogenase (NADP+) / methenyltetrahydrofolate cyclohydrolase: G148_0858.
3. 5,10-Methenyltetrahydrofolate <=> 10-Formyltetrahydrofolate. 5,10-Methenyltetrahydrofolate + H2O <=> 10-Formyltetrahydrofolate + H+ (R01655, EC 3.5.4.9). Catalysed by methylenetetrahydrofolate dehydrogenase (NADP+) / methenyltetrahydrofolate cyclohydrolase: G148_0858.
4. 10-Formyltetrahydrofolate <=> Tetrahydrofolate. Tetrahydrofolate + Formate + ATP <=> ADP + Orthophosphate + 10-Formyltetrahydrofolate (R00943, EC 6.3.4.3). Catalysed by formate--tetrahydrofolate ligase: G148_1411.

Reaction sequence 2 (genes listed for only part of it):
1. L-Methionine => S-Adenosyl-L-methionine. Orthophosphate + Diphosphate + S-Adenosyl-L-methionine <=> ATP + L-Methionine + H2O (R00177, EC 2.5.1.6). Catalysed by S-adenosylmethionine synthetase: G148_0126.
2. S-Adenosyl-L-methionine => S-Adenosyl-L-homocysteine. Reaction R04858. No gene is listed for this step.
3. S-Adenosyl-L-homocysteine => L-Homocysteine. Reaction R00192. No gene is listed for this step.
4. L-Serine + L-Homocysteine => L-Cystathionine. L-Serine + L-Homocysteine <=> L-Cystathionine + H2O (R01290, EC 4.2.1.22). Catalysed by cystathionine beta-synthase: G148_1149.

Further reactions:
- 5-Methyltetrahydrofolate <=> Tetrahydrofolate. 5-Methyltetrahydrofolate + L-Homocysteine <=> Tetrahydrofolate + L-Methionine (R00946, EC 2.1.1.13). Catalysed by 5-methyltetrahydrofolate--homocysteine methyltransferase: G148_1801, G148_1802.
- Tetrahydrofolate <=> 5,10-Methylenetetrahydrofolate. [Protein]-S8-aminomethyldihydrolipoyllysine + Tetrahydrofolate <=> Dihydrolipoylprotein + 5,10-Methylenetetrahydrofolate + Ammonia (R04125, EC 2.1.2.10). Catalysed by glycine cleavage system T protein (aminomethyltransferase): G148_1466.
- 5,10-Methylenetetrahydrofolate <=> Dihydrofolate. dUMP + 5,10-Methylenetetrahydrofolate <=> Dihydrofolate + dTMP (R02101, EC 2.1.1.45). Catalysed by thymidylate synthase: G148_1012.
- Dihydrofolate <=> Tetrahydrofolate. Tetrahydrofolate + NAD+ <=> Dihydrofolate + NADH + H+ (R00936, EC 1.5.1.3). Catalysed by dihydrofolate reductase: G148_0885, G148_1770.
- Dihydrofolate <=> Tetrahydrofolate. Tetrahydrofolate + NADP+ <=> Dihydrofolate + NADPH + H+ (R00939, EC 1.5.1.3). Catalysed by dihydrofolate reductase: G148_0885, G148_1770.
- 5,10-Methylenetetrahydrofolate => 5-Methyltetrahydrofolate. 5-Methyltetrahydrofolate + NAD+ <=> 5,10-Methylenetetrahydrofolate + NADH + H+ (R07168, EC 1.5.1.54). Catalysed by methylenetetrahydrofolate reductase (NADH): G148_1800.
- 5,10-Methenyltetrahydrofolate => Folinic acid. Folinic acid <=> 5,10-Methenyltetrahydrofolate + H2O (R02300, EC 2.1.2.10). Catalysed by glycine cleavage system T protein (aminomethyltransferase): G148_1466.
- Folinic acid => 5,10-Methenyltetrahydrofolate. ATP + Folinic acid + H+ <=> ADP + Orthophosphate + 5,10-Methenyltetrahydrofolate (R02301, EC 6.3.3.2). Catalysed by 5-formyltetrahydrofolate cyclo-ligase: G148_0662.
- 5,10-Methenyltetrahydrofolate => Tetrahydrofolate. 5'-Phosphoribosylglycinamide + 5,10-Methenyltetrahydrofolate + H2O <=> 5'-Phosphoribosyl-N-formylglycinamide + Tetrahydrofolate (R04326, EC 2.1.2.2). Catalysed by phosphoribosylglycinamide formyltransferase 1: G148_1436.
- 10-Formyltetrahydrofolate <=> Tetrahydrofolate. 10-Formyltetrahydrofolate + 5'-Phosphoribosylglycinamide <=> Tetrahydrofolate + 5'-Phosphoribosyl-N-formylglycinamide (R04325, EC 2.1.2.2). Catalysed by phosphoribosylglycinamide formyltransferase 1: G148_1436.
- 10-Formyltetrahydrofolate <=> Tetrahydrofolate. 10-Formyltetrahydrofolate + 1-(5'-Phosphoribosyl)-5-amino-4-imidazolecarboxamide <=> Tetrahydrofolate + 1-(5'-Phosphoribosyl)-5-formamido-4-imidazolecarboxamide (R04560, EC 2.1.2.3). Catalysed by phosphoribosylaminoimidazolecarboxamide formyltransferase / IMP cyclohydrolase: G148_1346.
- Folate => Tetrahydrofolate. Tetrahydrofolate + 2 NAD+ <=> Folate + 2 NADH + 2 H+ (R00937, EC 1.5.1.3). Catalysed by dihydrofolate reductase: G148_0885, G148_1770.
- Folate => Tetrahydrofolate. Tetrahydrofolate + 2 NADP+ <=> Folate + 2 NADPH + 2 H+ (R00940, EC 1.5.1.3). Catalysed by dihydrofolate reductase: G148_0885, G148_1770.
- Folate <=> Dihydrofolate. Dihydrofolate + NAD+ <=> Folate + NADH + H+ (R02235, EC 1.5.1.3). Catalysed by dihydrofolate reductase: G148_0885, G148_1770.
- Folate <=> Dihydrofolate. Dihydrofolate + NADP+ <=> Folate + NADPH + H+ (R02236, EC 1.5.1.3). Catalysed by dihydrofolate reductase: G148_0885, G148_1770.

Other genes on the map:
- G148_0020: Glycine cleavage system [K02437]
- G148_0913: Glycine cleavage system protein P (pyridoxal-binding), C-terminal domain protein [K00281; EC 1.4.4.2]
- G148_0953: Pyruvate/2-oxoglutarate dehydrogenase complex, dihydrolipoamide dehydrogenase (E3) component,-related enzyme [K00382; EC 1.8.1.4]
- G148_1144: Pyruvate/2-oxoglutarate dehydrogenase complex, dihydrolipoamide dehydrogenase (E3) component,-related enzyme [K00382; EC 1.8.1.4]

Compounds on the reference map, across all species:
ATP; S-Adenosyl-L-methionine; S-Adenosyl-L-homocysteine; Glycine; L-Serine; L-Methionine; L-Cysteine; Tetrahydrofolate; Choline; 5,10-Methylenetetrahydrofolate; L-Homocysteine; Adenosine; Sarcosine; 10-Formyltetrahydrofolate; dTMP; dUMP; Dihydrofolate; 5-Methyltetrahydrofolate; 5,10-Methenyltetrahydrofolate; Folate; Betaine aldehyde; 5-Formiminotetrahydrofolate; Betaine; N,N-Dimethylglycine; L-Cystathionine; Folinic acid

The pathway described above: One carbon pool by folate - Riemerella anatipestifer RA-CH-2
KEGG pathway rae00670
Class: Metabolism > Metabolism of cofactors and vitamins

Modules complete in this genome:
- Tetrahydrofolate biosynthesis, GTP => THF (M00126)
- C1-unit interconversion, prokaryotes (M00140)
- Glycine cleavage system (M00621)

Related pathways:
- Glycine, serine and threonine metabolism; Cysteine and methionine metabolism; Folate biosynthesis
